TCA cycle VI (Helicobacter) in Roseicyclus elongatus
Subsystem of Roseibacterium-elongatum (paromita98/RECONSTRUCTION-OF-GENOME-SCALE-METABOLIC-MODEL), a genome-scale metabolic model of Roseicyclus elongatus. It holds 27 reactions and 5 genes.

1. (S)-Malate:oxygen oxidoreductase, EC 1.1.5.4, 1.1.3.3
   O2 + L-Malate => H2O2 + Oxaloacetate  (cytosol)

2. acetyl-CoA:oxaloacetate C-acetyltransferase (thioester-hydrolysing), EC 2.3.3.3, 2.3.3.16, 2.3.3.1, 4.1.3.7
   H2O + Acetyl-CoA + Oxaloacetate => H+ + CoA + Citrate  (cytosol)

3. citrate hydroxymutase, EC 4.2.1.3, 4.2.1.4
   Citrate <=> Isocitrate  (cytosol)
   Genes: NZ_CP004372_1_2058122_2060854

4. Isocitrate:NADP+ oxidoreductase (decarboxylating), EC 1.1.1.42
   NADP + Isocitrate => CO2 + 2-Oxoglutarate + NADPH  (cytosol)
   Genes: NZ_CP004372_1_1332701_1330527

5. 2-oxoglutarate synthase, EC 1.2.7.3, 1.2.7.9
   H+ + CO2 + Succinyl-CoA + 2 Reducedferredoxin <=> 2-Oxoglutarate + CoA + 2 Oxidizedferredoxin  (cytosol)

6. Isocitrate:NADP+ oxidoreductase (decarboxylating), EC 1.1.1.42
   NADP + Isocitrate <=> H+ + NADPH + Oxalosuccinate  (cytosol)
   Genes: NZ_CP004372_1_1332701_1330527

7. oxalosuccinate carboxy-lyase (2-oxoglutarate-forming), EC 1.1.1.42
   H+ + Oxalosuccinate => CO2 + 2-Oxoglutarate  (cytosol)
   Genes: NZ_CP004372_1_1332701_1330527

8. Isocitrate:NADP+ oxidoreductase, EC 1.1.1.42
   NADP + D-threo-Isocitric acid <=> H+ + NADPH + Oxalosuccinate  (cytosol)
   Genes: NZ_CP004372_1_1332701_1330527

9. Isocitrate:NADP+ oxidoreductase, EC 1.1.1.42
   NADP + D-erythro-Isocitric acid <=> H+ + NADPH + Oxalosuccinate  (cytosol)
   Genes: NZ_CP004372_1_1332701_1330527

10. isocitrate hydro-lyase (cis-aconitate-forming), EC 4.2.1.3, 4.2.1.4
   Isocitrate <=> H2O + cis-Aconitate  (cytosol)
   Genes: NZ_CP004372_1_2058122_2060854

11. citrate hydro-lyase (cis-aconitate-forming), EC 4.2.1.3, 4.2.1.4
   Citrate <=> H2O + cis-Aconitate  (cytosol)
   Genes: NZ_CP004372_1_2058122_2060854

12. isocitrate hydro-lyase (cis-aconitate-forming), EC 4.2.1.3, 4.2.1.4
   D-threo-Isocitric acid <=> H2O + cis-Aconitate  (cytosol)
   Genes: NZ_CP004372_1_2058122_2060854

13. isocitrate hydro-lyase (cis-aconitate-forming), EC 4.2.1.3, 4.2.1.4
   D-erythro-Isocitric acid <=> H2O + cis-Aconitate  (cytosol)
   Genes: NZ_CP004372_1_2058122_2060854

14. citrate hydroxymutase, EC 4.2.1.3, 4.2.1.4
   Citrate <=> D-threo-Isocitric acid  (cytosol)
   Genes: NZ_CP004372_1_2058122_2060854

15. Isocitrate:NADP+ oxidoreductase (decarboxylating), EC 1.1.1.42
   NADP + D-threo-Isocitric acid => CO2 + 2-Oxoglutarate + NADPH  (cytosol)
   Genes: NZ_CP004372_1_1332701_1330527

16. citrate hydroxymutase, EC 4.2.1.3, 4.2.1.4
   Citrate <=> D-erythro-Isocitric acid  (cytosol)
   Genes: NZ_CP004372_1_2058122_2060854

17. Isocitrate:NADP+ oxidoreductase (decarboxylating), EC 1.1.1.42
   NADP + D-erythro-Isocitric acid => CO2 + 2-Oxoglutarate + NADPH  (cytosol)
   Genes: NZ_CP004372_1_1332701_1330527

18. (S)-malate hydro-lyase (fumarate-forming), EC 4.2.1.2
   L-Malate <=> H2O + Fumarate  (cytosol)
   Genes: NZ_CP004372_1_2637784_2636411

19. fumarate reductase, EC 1.3.5.1
   Fumarate + Menaquinol 8 => Succinate + Menaquinone 8  (cytosol)
   Genes: NZ_CP004372_1_1661608_1660919

20. fumarate reductase complex (i.e. FRD, involved in anaerobic respiration, repressed in aerobic respiration), EC 1.3.5.1
   Succinate + Ubiquinone-8 => Fumarate + Ubiquinol-8  (cytosol)
   Genes: NZ_CP004372_1_1661608_1660919 or NZ_CP004372_1_1663525_1661729

21. fumarate reductase, EC 1.3.5.1
   Fumarate + 2-Demethylmenaquinol 8 => Succinate + 2-Demethylmenaquinone 8  (cytosol)
   Genes: NZ_CP004372_1_1661608_1660919

22. Succinic dehydrogenase, EC 1.3.5.1
   Succinate + Ubiquinone-6 => Fumarate + Ubiquinol-6  (cytosol)
   Genes: NZ_CP004372_1_1661608_1660919 or NZ_CP004372_1_1663525_1661729

23. succinate dehydrogenase (menaquinol 7:0 proton), EC 1.3.5.1
   Fumarate [cytosol] + mql7 [extracellular space] <=> Succinate [cytosol] + Menaquinone 7 [extracellular space]
   Genes: NZ_CP004372_1_1661608_1660919

24. succinate dehydrogenase (methylmenaquinol 7: 0proton), EC 1.3.5.1
   Fumarate [cytosol] + methymenaquinol 7 [extracellular space] => Succinate [cytosol] + methylmenaquinone 7 [extracellular space]
   Genes: NZ_CP004372_1_1661608_1660919

25. Malate dehydrogenase (menaquinone 8 as acceptor), EC 1.1.5.4, 1.1.3.3
   L-Malate + Menaquinone 8 => Oxaloacetate + Menaquinol 8  (cytosol)

26. FAD-dependent malate dehydrogenase, EC 1.1.5.4, 1.1.3.3
   L-Malate + Ubiquinone-8 => Oxaloacetate + Ubiquinol-8  (cytosol)

27. MDH4, EC 1.1.5.4, 1.1.3.3
   L-Malate + Menaquinone6 => Oxaloacetate + Menaquinol6  (cytosol)